A KEGG organism pathway
Organism: Brucella suis bv. 1 (Prokaryotes > Bacteria > Alphaproteobacteria > Brucella)
Projected from a reference pathway through KEGG orthologs, so not all of it need apply to this organism.

Genes:
- BSS2_II0404: acetyltransferase [K03818; EC 2.3.1.-]
- BSS2_II0407: undecaprenyl-phosphate alpha-N-acetylglucosaminyltransferase [K02851; EC 2.7.8.33, 2.7.8.35]
- cysE (BSS2_I1229): cysE [K00640; EC 2.3.1.30]

This pathway is Exopolysaccharide biosynthesis - Brucella suis bv. 1.
KEGG pathway bsf00543
Class: Metabolism > Glycan biosynthesis and metabolism
